Pathway: Arginine and proline metabolism - Magnetospirillum gryphiswaldense MSR-1 v2
KEGG pathway mgy00330
Organism: Magnetospirillum gryphiswaldense MSR-1 v2 (Prokaryotes > Bacteria > Alphaproteobacteria > Magnetospirillum)
Projected from a reference pathway through KEGG orthologs, so not all of it need apply to this organism.
Only part of this genome's gene assignments is listed here.
Class: Metabolism > Amino acid metabolism

Proline biosynthesis, glutamate => proline (module M00015, complete in this genome):
1) L-Glutamate => L-Glutamyl 5-phosphate. ATP + L-Glutamate <=> ADP + L-Glutamyl 5-phosphate (R00239, EC 2.7.2.11). Catalysed by glutamate 5-kinase: proB (MGMSRv2__1763).
2) L-Glutamyl 5-phosphate => L-Glutamate 5-semialdehyde. L-Glutamate 5-semialdehyde + Orthophosphate + NADP+ <=> L-Glutamyl 5-phosphate + NADPH + H+ (R03313, EC 1.2.1.41). Catalysed by glutamate-5-semialdehyde dehydrogenase: proA (MGMSRv2__1762).
3) L-Glutamate 5-semialdehyde <=> (S)-1-Pyrroline-5-carboxylate. L-Glutamate 5-semialdehyde <=> (S)-1-Pyrroline-5-carboxylate + H2O (R03314). Non-enzymatic.
4) (S)-1-Pyrroline-5-carboxylate <=> L-Proline. L-Proline + NADP+ <=> (S)-1-Pyrroline-5-carboxylate + NADPH + H+ (R01251, EC 1.5.1.2). Catalysed by pyrroline-5-carboxylate reductase: proC (MGMSRv2__2815).

Polyamine biosynthesis, arginine => agmatine => putrescine => spermidine (module M00133, partly present):
1) L-Arginine => Agmatine. Reaction R00566.
2) Agmatine => Putrescine. Agmatine + H2O <=> Putrescine + Urea (R01157, EC 3.5.3.11). Catalysed by agmatinase: speB (MGMSRv2__1439).
3) New starting compound: S-Adenosyl-L-methionine => S-Adenosylmethioninamine. S-Adenosyl-L-methionine + H+ <=> S-Adenosylmethioninamine + CO2 (R00178, EC 4.1.1.50). Catalysed by S-adenosylmethionine decarboxylase: speH (MGMSRv2__3707).
4) S-Adenosylmethioninamine + Putrescine => Spermidine. S-Adenosylmethioninamine + Putrescine <=> 5'-Methylthioadenosine + Spermidine (R01920, EC 2.5.1.16). Catalysed by spermidine synthase: speE (MGMSRv2__3706).

Further reactions:
- (S)-1-Pyrroline-5-carboxylate <=> L-Proline. L-Proline + NAD+ <=> (S)-1-Pyrroline-5-carboxylate + NADH + H+ (R01248, EC 1.5.1.2). Catalysed by pyrroline-5-carboxylate reductase: proC.
- L-1-Pyrroline-3-hydroxy-5-carboxylate => Hydroxyproline. Hydroxyproline + NAD+ <=> L-1-Pyrroline-3-hydroxy-5-carboxylate + NADH + H+ (R03291, EC 1.5.1.2). Catalysed by pyrroline-5-carboxylate reductase: proC.
- L-1-Pyrroline-3-hydroxy-5-carboxylate => Hydroxyproline. Hydroxyproline + NADP+ <=> L-1-Pyrroline-3-hydroxy-5-carboxylate + NADPH + H+ (R03293, EC 1.5.1.2). Catalysed by pyrroline-5-carboxylate reductase: proC.
- L-erythro-4-Hydroxyglutamate => (4R)-4-Hydroxy-2-oxoglutarate. L-erythro-4-Hydroxyglutamate + 2-Oxoglutarate <=> (4R)-4-Hydroxy-2-oxoglutarate + L-Glutamate (R05052, EC 2.6.1.1). Catalysed by aspartate aminotransferase: MGMSRv2__3930.
- L-erythro-4-Hydroxyglutamate => (4R)-4-Hydroxy-2-oxoglutarate. D-Aspartate + (4R)-4-Hydroxy-2-oxoglutarate <=> Oxaloacetate + L-erythro-4-Hydroxyglutamate (R05053, EC 2.6.1.21). Catalysed by D-alanine transaminase: MGMSRv2__1145.
- Peptide => L-Proline. Peptide + H2O <=> L-Proline + Peptide (R00135, EC 3.4.11.5). Catalysed by proline iminopeptidase: pip (MGMSRv2__2965).

Modules complete in this genome:
- Proline biosynthesis, glutamate => proline (M00015)
